# Cardiolipin Biosynthesis CL(i-14:0/i-15:0/a-17:0/a-17:0) (SMP0062677, PW063632)

Organism: Homo sapiens
Category: Disease

## Steps
1. NADH + Dihydroxyacetone phosphate + Hydrogen Ion => NAD + Glycerol 3-phosphate; enzyme: Glycerol-3-phosphate dehydrogenase [NAD(+)], cytoplasmic (GPD1)
2. Isotetradecanoyl-CoA + Glycerol 3-phosphate => Coenzyme A + LPA(i-14:0/0:0); enzyme: Glycerol-3-phosphate acyltransferase 1, mitochondrial (GPAM)
3. LPA(i-14:0/0:0) + Isopentadecanoyl-CoA => Coenzyme A + PA(i-14:0/i-15:0); enzyme: 1-acyl-sn-glycerol-3-phosphate acyltransferase epsilon (AGPAT5)
4. Cytidine triphosphate + PA(i-14:0/i-15:0) => CDP-DG(i-14:0/i-15:0) + Pyrophosphate; enzyme: Phosphatidate cytidylyltransferase 2 (CDS2); EC 2.7.7.41
5. CDP-DG(i-14:0/i-15:0) + Glycerol 3-phosphate => PGP(i-14:0/i-15:0) + Cytidine monophosphate; enzyme: CDP-diacylglycerol--glycerol-3-phosphate 3-phosphatidyltransferase, mitochondrial (PGS1); EC 2.7.8.5
6. PGP(i-14:0/i-15:0) + Water => PG(i-14:0/i-15:0) + Phosphate; enzyme: Phosphatidylglycerophosphatase and protein-tyrosine phosphatase 1 (PTPMT1)
7. PG(i-14:0/i-15:0) + CDP-DG(a-17:0/a-17:0) => Cytidine monophosphate + CL(i-14:0/i-15:0/a-17:0/a-17:0); enzyme: Cardiolipin synthase (CRLS1)

## Linked pathways
Glycolysis via Dihydroxyacetone phosphate

## Proteins
Phosphatidate cytidylyltransferase 2 (CDS2, O95674); Cardiolipin synthase (CRLS1, Q9UJA2); CDP-diacylglycerol--glycerol-3-phosphate 3-phosphatidyltransferase, mitochondrial (PGS1, Q32NB8); Glycerol-3-phosphate acyltransferase 1, mitochondrial (GPAM, Q9HCL2); Glycerol-3-phosphate dehydrogenase [NAD(+)], cytoplasmic (GPD1, P21695); Phosphatidylglycerophosphatase and protein-tyrosine phosphatase 1 (PTPMT1, Q8WUK0); 1-acyl-sn-glycerol-3-phosphate acyltransferase epsilon (AGPAT5, Q9NUQ2)

## Metabolites
CDP-DG(a-17:0/a-17:0); CDP-DG(i-14:0/i-15:0); CL(i-14:0/i-15:0/a-17:0/a-17:0); Coenzyme A; Cytidine monophosphate; Cytidine triphosphate; Dihydroxyacetone phosphate; Glycerol 3-phosphate; Hydrogen Ion; Isopentadecanoyl-CoA; Isotetradecanoyl-CoA; LPA(i-14:0/0:0); NAD; NADH; PA(i-14:0/i-15:0); PG(i-14:0/i-15:0); PGP(i-14:0/i-15:0); Phosphate; Pyrophosphate; Water

## Summary
Cardiolipin (CL) is an important component of the inner mitochondrial membrane where it constitutes about 20% of the total lipid composition. It is essential for the optimal function of numerous enzymes that are involved in mitochondrial energy metabolism. (Wikipedia) Cardiolipin biosynthesis occurs mainly in the mitochondria, but there also exists an alternative synthesis route for CDP-diacylglycerol that takes place in the endoplasmic reticulum. This second route may supplement this pathway. All membrane-localized enzymes are coloured dark green in the image. First, dihydroxyacetone phosphate (or glycerone phosphate) from glycolysis is used by the cytosolic enzyme glycerol-3-phosphate dehydrogenase [NAD(+)] to synthesize sn-glycerol 3-phosphate. Second, the mitochondrial outer membrane enzyme glycerol-3-phosphate acyltransferase esterifies an acyl-group to the sn-1 position of sn-glycerol 3-phosphate to form 1-acyl-sn-glycerol 3-phosphate (lysophosphatidic acid or LPA). Third, the enzyme 1-acyl-sn-glycerol-3-phosphate acyltransferase converts LPA into phosphatidic acid (PA or 1,2-diacyl-sn-glycerol 3-phosphate) by esterifying an acyl-group to the sn-2 position of the glycerol backbone. PA is then transferred to the inner mitochondrial membrane to continue cardiolipin synthesis. Fourth, magnesium-dependent phosphatidate cytidylyltransferase catalyzes the conversion of PA into CDP-diacylglycerol. Fifth, CDP-diacylglycerol--glycerol-3-phosphate 3-phosphatidyltransferase synthesizes phosphatidylglycerophosphate (PGP). Sixth, phosphatidylglycerophosphatase and protein-tyrosine phosphatase dephosphorylates PGP to form phosphatidylglycerol (PG). Last, cardiolipin synthase catalyzes the synthesis of cardiolipin by transferring a phosphatidyl group from a second CDP-diacylglycerol to PG. It requires a divalent metal cation cofactor. Newly synthesized cardiolipins undergo remodeling, a process carried out by the enzyme tafazzin. A mutated tafazzin gene disrupts this post-synthetic remodeling and causes Barth syndrome (BTHS), an X-linked human disease (PMID: 16973164). BTHS patients seem to lack acyl specificity and consequently, many potential cardiolipin species can exist (PMID: 16226238).

## References
PMID 16678169, PMID 21173190, PMID 22409430, PMID 18238778, PMID 16460752, PMID 24549054, PMID 7772607, PMID 14702039, PMID 17974005